Alanine and Aspartate Metabolism in Homo sapiens
Subsystem of testTissueModel (opencobra/cobratoolbox), a genome-scale metabolic model of Homo sapiens. It holds 12 reactions and 13 genes.

1. alanine-glyoxylate transaminase (irreversible), mitochondrial, EC 2.6.1.44
   L-Alanine + Glyoxylate -> Glycine + Pyruvate  (mitochondrion)
   Genes: (AGXT2) or (ETNPPL)

2. alanine-glyoxylate transaminase (irreversible), (peroxisomal), EC 2.6.1.44
   L-Alanine + Glyoxylate -> Glycine + Pyruvate  (peroxisome)
   Genes: AGXT

3. alanine racemase, EC 5.1.1.1
   L-Alanine <-> D-Alanine  (cytosol)
   Genes: PLPBP

4. L-asparaginase (mitochondrial), EC 3.5.1.1
   L-Asparagine + H2O -> L-Aspartate + Ammonium  (mitochondrion)
   Genes: ASRGL1
   Evidence: PMID 11984834

5. aspartate N-acetyltransferase, mitochondrial, EC 2.3.1.17
   Acetyl-CoA + L-Aspartate -> N-Acetyl-L-aspartate + Coenzyme A + H+  (mitochondrion)

6. aspartate transaminase, EC 2.6.1.1
   2-Oxoglutarate + L-Aspartate <-> L-Glutamate + Oxaloacetate  (mitochondrion)
   Genes: GOT2

7. D-aspartate oxidase, peroxisomal, EC 1.4.3.1
   D-Aspartate + H2O + O2 -> Hydrogen peroxide + Ammonium + Oxaloacetate  (peroxisome)
   Genes: (DDO) or (DDO)

8. N-Acetyl-L-aspartate amidohydrolase, EC 3.5.1.15
   N-Acetyl-L-aspartate + H2O -> Acetate + L-Aspartate  (cytosol)
   Genes: (ASPA) or (ACY3)

9. argininosuccinate synthase, EC 6.3.4.5
   L-Aspartate + ATP + L-Citrulline -> AMP + N(omega)-(L-Arginino)succinate + H+ + Diphosphate  (cytosol)
   Genes: (ASS1) or (ASS1)

10. argininosuccinate lyase, EC 4.3.2.1
   N(omega)-(L-Arginino)succinate <-> L-Arginine + Fumarate  (cytosol)
   Genes: ASL

11. asparagine synthase (glutamine-hydrolysing), EC 6.3.5.4
   L-Aspartate + ATP + L-Glutamine + H2O -> AMP + L-Asparagine + L-Glutamate + H+ + Diphosphate  (cytosol)
   Genes: (ASNS) or (ASNS) or (ASNS)

12. aspartate transaminase, EC 2.6.1.1
   2-Oxoglutarate + L-Aspartate <-> L-Glutamate + Oxaloacetate  (cytosol)
   Genes: GOT1

Genes: AGXT2, ETNPPL, AGXT, PLPBP, ASL, ASS1, ASRGL1, ASNS, GOT1, GOT2, DDO, ASPA, ACY3